One subsystem of KBase model GCF_000226315.1, a genome-scale metabolic model of Micavibrio aeruginosavorus ARL-13: 10 reactions and 3 genes.
The model file names no subsystems; reactions are grouped by the subsystem or pathway that their identifiers have in BiGG, VMH, KEGG or MetaCyc, so a group may be only a fragment of its pathway.

1. CoA:apo-[acyl-carrier-protein] pantetheinephosphotransferase, EC 2.7.8.-, 2.7.8.7
   CoA + apo-ACP <=> Adenosine 3-5-bisphosphate + ACP  (cytosol)
   Genes: MICA_RS10735
   KEGG R01625

2. 2,3-Dihydroxy-3-methylbutanoate:NADP+ oxidoreductase (isomerizing), EC 1.1.1.86
   NADPH + H+ + ALCTT => NADP + 2,3-Dihydroxy-isovalerate  (cytosol)
   KEGG R03051

3. 2,3-Dihydroxy-3-methylbutanoate hydro-lyase, EC 4.2.1.9
   2,3-Dihydroxy-isovalerate => H2O + 3-Methyl-2-oxobutanoate  (cytosol)
   KEGG R01209

4. 5,10-Methylenetetrahydrofolate:3-methyl-2-oxobutanoate hydroxymethyltransferase, EC 2.1.2.11
   H2O + 3-Methyl-2-oxobutanoate + 5-10-Methylenetetrahydrofolate => Tetrahydrofolate + 2-Dehydropantoate  (cytosol)
   KEGG R01226

5. (R)-Pantoate:NADP+ 2-oxidoreductase, EC 1.1.1.169
   NADPH + H+ + 2-Dehydropantoate => NADP + Pantoate  (cytosol)
   KEGG R02472

6. ATP:pantothenate 4'-phosphotransferase, EC 2.7.1.33
   ATP + PAN => ADP + H+ + 4-phosphopantothenate  (cytosol)
   KEGG R03018

7. (R)-4'-Phosphopantothenate:L-cysteine ligase, EC 6.3.2.5
   CTP + L-Cysteine + 4-phosphopantothenate => PPi + CMP + 2 H+ + (R)-4'-Phosphopantothenoyl-L-cysteine  (cytosol)
   KEGG R04231

8. N-[(R)-4'-Phosphopantothenoyl]-L-cysteine carboxy-lyase, EC 4.1.1.36
   H+ + (R)-4'-Phosphopantothenoyl-L-cysteine => CO2 + Phosphopantetheine  (cytosol)
   KEGG R03269

9. ATP:pantetheine-4'-phosphate adenylyltransferase, EC 2.7.7.3
   ATP + Phosphopantetheine <=> PPi + Dephospho-CoA  (cytosol)
   Genes: MICA_RS07680
   KEGG R03035

10. ATP:dephospho-CoA 3'-phosphotransferase, EC 2.7.1.24
   ATP + Dephospho-CoA => ADP + CoA + H+  (cytosol)
   Genes: MICA_RS11765
   KEGG R00130

Subsystem: Pantothenate and CoA biosynthesis